A KEGG organism pathway
Organism: Chloroflexus aggregans (Prokaryotes > Bacteria > Chloroflexota > Chloroflexus) (part 1 of 7)
Projected from a reference pathway through KEGG orthologs, so not all of it need apply to this organism.

## Reaction sequence 1 (genes listed for only part of it)
(1) Acetyl-[acyl-carrier protein] + Malonyl-[acyl-carrier protein] <=> Acetoacetyl-[acp]. Reaction R04355. No gene is listed for this step.
(2) Acetoacetyl-[acp] <=> (3R)-3-Hydroxybutanoyl-[acyl-carrier protein]. (3R)-3-Hydroxybutanoyl-[acyl-carrier protein] + NADP+ <=> Acetoacetyl-[acp] + NADPH + H+ (R04533, EC 1.1.1.100). Catalysed by 3-oxoacyl-[acyl-carrier protein] reductase: Cagg_0812, Cagg_0904.
(3) (3R)-3-Hydroxybutanoyl-[acyl-carrier protein] <=> But-2-enoyl-[acyl-carrier protein]. (3R)-3-Hydroxybutanoyl-[acyl-carrier protein] <=> But-2-enoyl-[acyl-carrier protein] + H2O (R04428, EC 4.2.1.59). Catalysed by 3-hydroxyacyl-[acyl-carrier-protein] dehydratase: Cagg_1905.
(4) But-2-enoyl-[acyl-carrier protein] <=> Butyryl-[acp]. Butyryl-[acp] + NAD+ <=> But-2-enoyl-[acyl-carrier protein] + NADH + H+ (R04429, EC 1.3.1.9). Catalysed by enoyl-[acyl-carrier protein] reductase I: Cagg_1033. Alternatively: Butyryl-[acp] + NADP+ <=> But-2-enoyl-[acyl-carrier protein] + NADPH + H+ (R04430, EC 1.3.1.10). Catalysed by enoyl-[acyl-carrier protein] reductase I: Cagg_1033.
(5) Butyryl-[acp] + Malonyl-[acyl-carrier protein] <=> 3-Oxohexanoyl-[acp]. Reaction R04952. No gene is listed for this step.
(6) 3-Oxohexanoyl-[acp] <=> (3R)-3-Hydroxyhexanoyl-[acyl-carrier protein]. (3R)-3-Hydroxyhexanoyl-[acyl-carrier protein] + NADP+ <=> 3-Oxohexanoyl-[acp] + NADPH + H+ (R04953, EC 1.1.1.100). Catalysed by 3-oxoacyl-[acyl-carrier protein] reductase: Cagg_0812, Cagg_0904.
(7) (3R)-3-Hydroxyhexanoyl-[acyl-carrier protein] <=> trans-Hex-2-enoyl-[acp]. (3R)-3-Hydroxyhexanoyl-[acyl-carrier protein] <=> trans-Hex-2-enoyl-[acp] + H2O (R04954, EC 4.2.1.59). Catalysed by 3-hydroxyacyl-[acyl-carrier-protein] dehydratase: Cagg_1905.
(8) trans-Hex-2-enoyl-[acp] <=> Hexanoyl-[acp]. Hexanoyl-[acp] + NAD+ <=> trans-Hex-2-enoyl-[acp] + NADH + H+ (R04955, EC 1.3.1.9). Catalysed by enoyl-[acyl-carrier protein] reductase I: Cagg_1033. Alternatively: Hexanoyl-[acp] + NADP+ <=> trans-Hex-2-enoyl-[acp] + NADPH + H+ (R04956, EC 1.3.1.10). Catalysed by enoyl-[acyl-carrier protein] reductase I: Cagg_1033.
(9) Hexanoyl-[acp] + Malonyl-[acyl-carrier protein] <=> 3-Oxooctanoyl-[acp]. Reaction R04957. No gene is listed for this step.
(10) 3-Oxooctanoyl-[acp] <=> (3R)-3-Hydroxyoctanoyl-[acyl-carrier protein]. (3R)-3-Hydroxyoctanoyl-[acyl-carrier protein] + NADP+ <=> 3-Oxooctanoyl-[acp] + NADPH + H+ (R04536, EC 1.1.1.100). Catalysed by 3-oxoacyl-[acyl-carrier protein] reductase: Cagg_0812, Cagg_0904.
(11) (3R)-3-Hydroxyoctanoyl-[acyl-carrier protein] <=> trans-Oct-2-enoyl-[acp]. (3R)-3-Hydroxyoctanoyl-[acyl-carrier protein] <=> trans-Oct-2-enoyl-[acp] + H2O (R04537, EC 4.2.1.59). Catalysed by 3-hydroxyacyl-[acyl-carrier-protein] dehydratase: Cagg_1905.
(12) trans-Oct-2-enoyl-[acp] <=> Octanoyl-[acp]. Octanoyl-[acp] + NAD+ <=> trans-Oct-2-enoyl-[acp] + NADH + H+ (R04958, EC 1.3.1.9). Catalysed by enoyl-[acyl-carrier protein] reductase I: Cagg_1033. Alternatively: Octanoyl-[acp] + NADP+ <=> trans-Oct-2-enoyl-[acp] + NADPH + H+ (R04959, EC 1.3.1.10). Catalysed by enoyl-[acyl-carrier protein] reductase I: Cagg_1033.
(13) Octanoyl-[acp] + Malonyl-[acyl-carrier protein] <=> 3-Oxodecanoyl-[acp]. Reaction R04960. No gene is listed for this step.
(14) 3-Oxodecanoyl-[acp] <=> (3R)-3-Hydroxydecanoyl-[acyl-carrier protein]. (3R)-3-Hydroxydecanoyl-[acyl-carrier protein] + NADP+ <=> 3-Oxodecanoyl-[acp] + NADPH (R04534, EC 1.1.1.100). Catalysed by 3-oxoacyl-[acyl-carrier protein] reductase: Cagg_0812, Cagg_0904.
(15) (3R)-3-Hydroxydecanoyl-[acyl-carrier protein] <=> trans-Dec-2-enoyl-[acp]. (3R)-3-Hydroxydecanoyl-[acyl-carrier protein] <=> trans-Dec-2-enoyl-[acp] + H2O (R04535, EC 4.2.1.59). Catalysed by 3-hydroxyacyl-[acyl-carrier-protein] dehydratase: Cagg_1905.
(16) trans-Dec-2-enoyl-[acp] <=> Decanoyl-[acp]. Decanoyl-[acp] + NAD+ <=> trans-Dec-2-enoyl-[acp] + NADH + H+ (R04961, EC 1.3.1.9). Catalysed by enoyl-[acyl-carrier protein] reductase I: Cagg_1033. Alternatively: Decanoyl-[acp] + NADP+ <=> trans-Dec-2-enoyl-[acp] + NADPH + H+ (R04962, EC 1.3.1.10). Catalysed by enoyl-[acyl-carrier protein] reductase I: Cagg_1033.
(17) Decanoyl-[acp] + Malonyl-[acyl-carrier protein] <=> 3-Oxododecanoyl-[acp]. Reaction R04963. No gene is listed for this step.
(18) 3-Oxododecanoyl-[acp] <=> (3R)-3-Hydroxydodecanoyl-[acyl-carrier protein]. (3R)-3-Hydroxydodecanoyl-[acyl-carrier protein] + NADP+ <=> 3-Oxododecanoyl-[acp] + NADPH + H+ (R04964, EC 1.1.1.100). Catalysed by 3-oxoacyl-[acyl-carrier protein] reductase: Cagg_0812, Cagg_0904.
(19) (3R)-3-Hydroxydodecanoyl-[acyl-carrier protein] <=> trans-Dodec-2-enoyl-[acp]. (3R)-3-Hydroxydodecanoyl-[acyl-carrier protein] <=> trans-Dodec-2-enoyl-[acp] + H2O (R04965, EC 4.2.1.59). Catalysed by 3-hydroxyacyl-[acyl-carrier-protein] dehydratase: Cagg_1905.
(20) trans-Dodec-2-enoyl-[acp] <=> Dodecanoyl-[acyl-carrier protein]. Dodecanoyl-[acyl-carrier protein] + NAD+ <=> trans-Dodec-2-enoyl-[acp] + NADH + H+ (R04724, EC 1.3.1.9). Catalysed by enoyl-[acyl-carrier protein] reductase I: Cagg_1033. Alternatively: Dodecanoyl-[acyl-carrier protein] + NADP+ <=> trans-Dodec-2-enoyl-[acp] + NADPH + H+ (R04725, EC 1.3.1.10). Catalysed by enoyl-[acyl-carrier protein] reductase I: Cagg_1033.
(21) Dodecanoyl-[acyl-carrier protein] + Malonyl-[acyl-carrier protein] <=> 3-Oxotetradecanoyl-[acp]. Reaction R04726. No gene is listed for this step.
(22) 3-Oxotetradecanoyl-[acp] <=> (3R)-3-Hydroxytetradecanoyl-[acyl-carrier protein]. (3R)-3-Hydroxytetradecanoyl-[acyl-carrier protein] + NADP+ <=> 3-Oxotetradecanoyl-[acp] + NADPH + H+ (R04566, EC 1.1.1.100). Catalysed by 3-oxoacyl-[acyl-carrier protein] reductase: Cagg_0812, Cagg_0904.
(23) (3R)-3-Hydroxytetradecanoyl-[acyl-carrier protein] <=> trans-Tetradec-2-enoyl-[acp]. (3R)-3-Hydroxytetradecanoyl-[acyl-carrier protein] <=> trans-Tetradec-2-enoyl-[acp] + H2O (R04568, EC 4.2.1.59). Catalysed by 3-hydroxyacyl-[acyl-carrier-protein] dehydratase: Cagg_1905.
(24) trans-Tetradec-2-enoyl-[acp] <=> Tetradecanoyl-[acp]. Tetradecanoyl-[acp] + NAD+ <=> trans-Tetradec-2-enoyl-[acp] + NADH + H+ (R04966, EC 1.3.1.9). Catalysed by enoyl-[acyl-carrier protein] reductase I: Cagg_1033. Alternatively: Tetradecanoyl-[acp] + NADP+ <=> trans-Tetradec-2-enoyl-[acp] + NADPH + H+ (R04967, EC 1.3.1.10). Catalysed by enoyl-[acyl-carrier protein] reductase I: Cagg_1033.
(25) Tetradecanoyl-[acp] + Malonyl-[acyl-carrier protein] <=> 3-Oxohexadecanoyl-[acp]. Reaction R04968. No gene is listed for this step.
(26) 3-Oxohexadecanoyl-[acp] <=> (3R)-3-Hydroxypalmitoyl-[acyl-carrier protein]. (3R)-3-Hydroxypalmitoyl-[acyl-carrier protein] + NADP+ <=> 3-Oxohexadecanoyl-[acp] + NADPH + H+ (R04543, EC 1.1.1.100). Catalysed by 3-oxoacyl-[acyl-carrier protein] reductase: Cagg_0812, Cagg_0904.
(27) (3R)-3-Hydroxypalmitoyl-[acyl-carrier protein] <=> trans-Hexadec-2-enoyl-[acp]. (3R)-3-Hydroxypalmitoyl-[acyl-carrier protein] <=> trans-Hexadec-2-enoyl-[acp] + H2O (R04544, EC 4.2.1.59). Catalysed by 3-hydroxyacyl-[acyl-carrier-protein] dehydratase: Cagg_1905.
(28) trans-Hexadec-2-enoyl-[acp] <=> Hexadecanoyl-[acp]. Hexadecanoyl-[acp] + NAD+ <=> trans-Hexadec-2-enoyl-[acp] + NADH + H+ (R04969, EC 1.3.1.9). Catalysed by enoyl-[acyl-carrier protein] reductase I: Cagg_1033. Alternatively: Hexadecanoyl-[acp] + NADP+ <=> trans-Hexadec-2-enoyl-[acp] + NADPH + H+ (R04970, EC 1.3.1.10). Catalysed by enoyl-[acyl-carrier protein] reductase I: Cagg_1033.

## Reaction sequence 2
(1) Acetyl-CoA <=> Malonyl-CoA. ATP + Acetyl-CoA + HCO3- <=> ADP + Orthophosphate + Malonyl-CoA (R00742, EC 6.4.1.2). Catalysed by acetyl-CoA carboxylase, biotin carboxylase subunit: Cagg_0282; acetyl-CoA carboxylase carboxyl transferase subunit alpha: Cagg_2379; acetyl-CoA carboxylase carboxyl transferase subunit beta: Cagg_2380; acetyl-CoA carboxylase biotin carboxyl carrier protein: Cagg_0915; acetyl-CoA/propionyl-CoA/long-chain acyl-CoA carboxylase, biotin carboxylase, biotin carboxyl carrier protein: Cagg_2537.
(2) Malonyl-CoA <=> 3-Oxopropanoate. 3-Oxopropanoate + CoA + NADP+ <=> Malonyl-CoA + NADPH + H+ (R00740, EC 1.2.1.75). Catalysed by malonyl-CoA reductase / 3-hydroxypropionate dehydrogenase (NADP+): Cagg_1256.
(3) 3-Oxopropanoate <=> 3-Hydroxypropanoate. 3-Hydroxypropanoate + NADP+ <=> 3-Oxopropanoate + NADPH + H+ (R09289, EC 1.1.1.298). Catalysed by malonyl-CoA reductase / 3-hydroxypropionate dehydrogenase (NADP+): Cagg_1256.
(4) 3-Hydroxypropanoate <=> 3-Hydroxypropionyl-CoA. 3-Hydroxypropionyl-CoA + Diphosphate + AMP <=> 3-Hydroxypropanoate + CoA + ATP (R09286, EC 6.2.1.36). Catalysed by acrylyl-CoA reductase (NADPH) / 3-hydroxypropionyl-CoA dehydratase / 3-hydroxypropionyl-CoA synthetase: Cagg_3394.
(5) 3-Hydroxypropionyl-CoA <=> Propenoyl-CoA. 3-Hydroxypropionyl-CoA <=> Propenoyl-CoA + H2O (R03045, EC 4.2.1.116, 4.2.1.17). Catalysed by enoyl-CoA hydratase: Cagg_1174; acrylyl-CoA reductase (NADPH) / 3-hydroxypropionyl-CoA dehydratase / 3-hydroxypropionyl-CoA synthetase: Cagg_3394.
(6) Propenoyl-CoA <=> Propanoyl-CoA. Propanoyl-CoA + NADP+ <=> Propenoyl-CoA + NADPH + H+ (R00919, EC 1.3.1.84, 1.3.1.-). Catalysed by acrylyl-CoA reductase (NADPH) / 3-hydroxypropionyl-CoA dehydratase / 3-hydroxypropionyl-CoA synthetase: Cagg_3394; acrylyl-CoA reductase (NADPH): Cagg_3519.
(7) Propanoyl-CoA <=> (S)-Methylmalonyl-CoA. ATP + Propanoyl-CoA + HCO3- <=> ADP + Orthophosphate + (S)-Methylmalonyl-CoA (R01859, EC 6.4.1.3). Catalysed by acetyl-CoA/propionyl-CoA/long-chain acyl-CoA carboxylase, biotin carboxylase, biotin carboxyl carrier protein: Cagg_2537; propionyl-CoA carboxylase: Cagg_2611.
(8) (S)-Methylmalonyl-CoA <=> (R)-Methylmalonyl-CoA. (R)-Methylmalonyl-CoA <=> (S)-Methylmalonyl-CoA (R02765, EC 5.1.99.1). Catalysed by methylmalonyl-CoA/ethylmalonyl-CoA epimerase: Cagg_0981.
(9) (R)-Methylmalonyl-CoA <=> Succinyl-CoA (R00833, EC 5.4.99.2). Catalysed by methylmalonyl-CoA mutase: Cagg_1348, Cagg_1349; methylmalonyl-CoA mutase, N-terminal domain: Cagg_2545; methylmalonyl-CoA mutase, C-terminal domain: Cagg_0587.
(10) Succinyl-CoA <=> Succinate. Succinyl-CoA + (S)-Malate <=> Succinate + L-Malyl-CoA (R00406, EC 2.8.3.22). Catalysed by succinyl-CoA:(S)-malate CoA-transferase subunit A: Cagg_1331; succinyl-CoA:(S)-malate CoA-transferase subunit B: Cagg_1330.
(11) Succinate <=> Fumarate. Quinone + Succinate <=> Hydroquinone + Fumarate (R02164, EC 1.3.5.1). Catalysed by succinate dehydrogenase flavoprotein subunit: Cagg_1577; succinate dehydrogenase iron-sulfur subunit: Cagg_1578; succinate dehydrogenase cytochrome b subunit: Cagg_1576.
(12) Fumarate <=> (S)-Malate. (S)-Malate <=> Fumarate + H2O (R01082, EC 4.2.1.2). Catalysed by fumarate hydratase, class II: Cagg_2500.
(13) (S)-Malate <=> L-Malyl-CoA. Reaction R00406 (Cagg_1331, Cagg_1330), as in step 10 of reaction sequence 2.
(14) L-Malyl-CoA <=> Acetyl-CoA + Glyoxylate (R00473, EC 4.1.3.24). Catalysed by malyl-CoA/(S)-citramalyl-CoA lyase: Cagg_1328.
(15) From the product of step 6: Propanoyl-CoA <=> L-erythro-3-Methylmalyl-CoA. Propanoyl-CoA + Glyoxylate <=> L-erythro-3-Methylmalyl-CoA (R00934, EC 4.1.3.24). Catalysed by malyl-CoA/(S)-citramalyl-CoA lyase: Cagg_1328.
(16) L-erythro-3-Methylmalyl-CoA <=> 2-Methylfumaryl-CoA. L-erythro-3-Methylmalyl-CoA <=> 2-Methylfumaryl-CoA + H2O (R05076, EC 4.2.1.148). Catalysed by 2-methylfumaryl-CoA hydratase: Cagg_1326.
(17) 2-Methylfumaryl-CoA <=> 3-Methylfumaryl-CoA (R09283, EC 5.4.1.3). Catalysed by 2-methylfumaryl-CoA isomerase: Cagg_1329.
(18) 3-Methylfumaryl-CoA <=> (3S)-Citramalyl-CoA. 3-Methylfumaryl-CoA + H2O <=> (3S)-Citramalyl-CoA (R09282, EC 4.2.1.153). Catalysed by 3-methylfumaryl-CoA hydratase: Cagg_1332.
(19) (3S)-Citramalyl-CoA <=> Acetyl-CoA + Pyruvate (R00237, EC 4.1.3.25). Catalysed by malyl-CoA/(S)-citramalyl-CoA lyase: Cagg_1328.

## Reaction sequence 3
(1) Acetyl-CoA + Oxaloacetate <=> Citrate. Citrate + CoA <=> Acetyl-CoA + H2O + Oxaloacetate (R00351, EC 2.3.3.1). Catalysed by citrate synthase: Cagg_3738.
(2) Citrate <=> Isocitrate. Citrate <=> cis-Aconitate + H2O (R01325, EC 4.2.1.3). Catalysed by aconitate hydratase: Cagg_3721. Then: Isocitrate <=> cis-Aconitate + H2O (R01900, EC 4.2.1.3). Catalysed by aconitate hydratase: Cagg_3721. Alternatively: Citrate <=> Isocitrate (R01324, EC 4.2.1.3). Catalysed by aconitate hydratase: Cagg_3721.
(3) Isocitrate <=> 2-Oxoglutarate. Isocitrate + NADP+ <=> Oxalosuccinate + NADPH + H+ (R01899, EC 1.1.1.42). Catalysed by isocitrate dehydrogenase: Cagg_1050. Then: Oxalosuccinate <=> 2-Oxoglutarate + CO2 (R00268, EC 1.1.1.42). Catalysed by isocitrate dehydrogenase: Cagg_1050. Alternatively: Isocitrate + NADP+ <=> 2-Oxoglutarate + CO2 + NADPH + H+ (R00267, EC 1.1.1.42). Catalysed by isocitrate dehydrogenase: Cagg_1050.
(4) 2-Oxoglutarate + Enzyme N6-(lipoyl)lysine => [Dihydrolipoyllysine-residue succinyltransferase] S-succinyldihydrolipoyllysine. 2-Oxoglutarate + Thiamin diphosphate <=> 3-Carboxy-1-hydroxypropyl-ThPP + CO2 (R00621, EC 1.2.4.2). Catalysed by 2-oxoglutarate dehydrogenase E1 component: Cagg_3723. Then: 3-Carboxy-1-hydroxypropyl-ThPP + Enzyme N6-(lipoyl)lysine <=> [Dihydrolipoyllysine-residue succinyltransferase] S-succinyldihydrolipoyllysine + Thiamin diphosphate (R03316, EC 1.2.4.2). Catalysed by 2-oxoglutarate dehydrogenase E1 component: Cagg_3723. Alternatively: 2-Oxoglutarate + Enzyme N6-(lipoyl)lysine <=> [Dihydrolipoyllysine-residue succinyltransferase] S-succinyldihydrolipoyllysine + CO2 (R01700, EC 1.2.4.2). Catalysed by 2-oxoglutarate dehydrogenase E1 component: Cagg_3723.
(5) [Dihydrolipoyllysine-residue succinyltransferase] S-succinyldihydrolipoyllysine => Succinyl-CoA + Enzyme N6-(dihydrolipoyl)lysine. Succinyl-CoA + Enzyme N6-(dihydrolipoyl)lysine <=> CoA + [Dihydrolipoyllysine-residue succinyltransferase] S-succinyldihydrolipoyllysine (R02570, EC 2.3.1.61). Catalysed by 2-oxoglutarate dehydrogenase E2 component (dihydrolipoamide succinyltransferase): Cagg_3722.
(6) Enzyme N6-(dihydrolipoyl)lysine <=> Enzyme N6-(lipoyl)lysine. Enzyme N6-(dihydrolipoyl)lysine + NAD+ <=> Enzyme N6-(lipoyl)lysine + NADH + H+ (R07618, EC 1.8.1.4). Catalysed by dihydrolipoyl dehydrogenase: Cagg_1128.
* Alternative to steps 4-5: 2-Oxoglutarate <=> Succinyl-CoA. 2 Reduced ferredoxin + Succinyl-CoA + CO2 + 2 H+ <=> 2 Oxidized ferredoxin + 2-Oxoglutarate + CoA (R01197, EC 1.2.7.11, 1.2.7.3). Catalysed by 2-oxoglutarate/2-oxoacid ferredoxin oxidoreductase subunit alpha: Cagg_2110, Cagg_3652; 2-oxoglutarate/2-oxoacid ferredoxin oxidoreductase subunit beta: Cagg_2109, Cagg_3651.
(7) Succinyl-CoA <=> Succinate. ATP + Succinate + CoA <=> ADP + Orthophosphate + Succinyl-CoA (R00405, EC 6.2.1.5). Catalysed by succinyl-CoA synthetase alpha subunit: Cagg_2819; succinyl-CoA synthetase beta subunit: Cagg_2086.
(8) Succinate <=> Fumarate. Reaction R02164 (Cagg_1577, Cagg_1578, Cagg_1576), as in step 11 of reaction sequence 2.
(9) Fumarate <=> (S)-Malate. Reaction R01082 (Cagg_2500), as in step 12 of reaction sequence 2.
(10) (S)-Malate <=> Oxaloacetate. (S)-Malate + NAD+ <=> Oxaloacetate + NADH + H+ (R00342, EC 1.1.1.37). Catalysed by malate dehydrogenase: Cagg_2290.

## Reaction sequence 4
(1) beta-D-Glucose 6-phosphate <=> D-Glucono-1,5-lactone 6-phosphate. beta-D-Glucose 6-phosphate + NADP+ <=> D-Glucono-1,5-lactone 6-phosphate + NADPH + H+ (R02736, EC 1.1.1.363, 1.1.1.49). Catalysed by glucose-6-phosphate 1-dehydrogenase: Cagg_3190. Alternatively: beta-D-Glucose 6-phosphate + NAD+ <=> D-Glucono-1,5-lactone 6-phosphate + NADH + H+ (R10907, EC 1.1.1.363). Catalysed by glucose-6-phosphate 1-dehydrogenase: Cagg_3190.
(2) D-Glucono-1,5-lactone 6-phosphate <=> 6-Phospho-D-gluconate. D-Glucono-1,5-lactone 6-phosphate + H2O <=> 6-Phospho-D-gluconate (R02035, EC 3.1.1.31). Catalysed by 6-phosphogluconolactonase: Cagg_3477.
(3) 6-Phospho-D-gluconate <=> D-Ribulose 5-phosphate. 6-Phospho-D-gluconate + NADP+ <=> D-Ribulose 5-phosphate + CO2 + NADPH + H+ (R01528, EC 1.1.1.44). Catalysed by 6-phosphogluconate dehydrogenase: Cagg_3189. Alternatively: 6-Phospho-D-gluconate + NAD+ <=> D-Ribulose 5-phosphate + CO2 + NADH + H+ (R10221, EC 1.1.1.343). Catalysed by 6-phosphogluconate dehydrogenase: Cagg_3189.
(4) D-Ribulose 5-phosphate <=> D-Xylulose 5-phosphate (R01529, EC 5.1.3.1). Catalysed by ribulose-phosphate 3-epimerase: Cagg_0307.
(5) From the product of step 3: D-Ribulose 5-phosphate <=> D-Ribose 5-phosphate. D-Ribose 5-phosphate <=> D-Ribulose 5-phosphate (R01056, EC 5.3.1.6). Catalysed by ribose 5-phosphate isomerase A: Cagg_0308; ribose 5-phosphate isomerase B: Cagg_0859.
(6) D-Ribose 5-phosphate + D-Xylulose 5-phosphate <=> Sedoheptulose 7-phosphate + D-Glyceraldehyde 3-phosphate. Sedoheptulose 7-phosphate + D-Glyceraldehyde 3-phosphate <=> D-Ribose 5-phosphate + D-Xylulose 5-phosphate (R01641, EC 2.2.1.1). Catalysed by transketolase: Cagg_1883.
(7) Sedoheptulose 7-phosphate + D-Glyceraldehyde 3-phosphate <=> D-Erythrose 4-phosphate + D-Fructose 6-phosphate (R08575, EC 2.2.1.2). Catalysed by transaldolase: Cagg_0636.
(8) D-Erythrose 4-phosphate + D-Xylulose 5-phosphate <=> D-Fructose 6-phosphate + D-Glyceraldehyde 3-phosphate. D-Fructose 6-phosphate + D-Glyceraldehyde 3-phosphate <=> D-Erythrose 4-phosphate + D-Xylulose 5-phosphate (R01067, EC 2.2.1.1). Catalysed by transketolase: Cagg_1883.
(9) D-Fructose 6-phosphate <=> alpha-D-Glucose 6-phosphate. alpha-D-Glucose 6-phosphate <=> D-Fructose 6-phosphate (R13199, EC 5.3.1.9). Catalysed by glucose-6-phosphate isomerase: Cagg_1484.
(10) alpha-D-Glucose 6-phosphate <=> beta-D-Glucose 6-phosphate (R02739, EC 5.3.1.9). Catalysed by glucose-6-phosphate isomerase: Cagg_1484.

## Reaction sequence 5
(1) 5-Phospho-alpha-D-ribose 1-diphosphate + L-Glutamine <=> 5-Phosphoribosylamine. 5-Phosphoribosylamine + Diphosphate + L-Glutamate <=> L-Glutamine + 5-Phospho-alpha-D-ribose 1-diphosphate + H2O (R01072, EC 2.4.2.14). Catalysed by amidophosphoribosyltransferase: Cagg_1766.
(2) 5-Phosphoribosylamine <=> 5'-Phosphoribosylglycinamide. ATP + 5-Phosphoribosylamine + Glycine <=> ADP + Orthophosphate + 5'-Phosphoribosylglycinamide (R04144, EC 6.3.4.13). Catalysed by phosphoribosylamine---glycine ligase: Cagg_3379.
(3) 5'-Phosphoribosylglycinamide <=> 5'-Phosphoribosyl-N-formylglycinamide. 10-Formyltetrahydrofolate + 5'-Phosphoribosylglycinamide <=> Tetrahydrofolate + 5'-Phosphoribosyl-N-formylglycinamide (R04325, EC 2.1.2.2). Catalysed by phosphoribosylglycinamide formyltransferase 1: Cagg_3378.
(4) 5'-Phosphoribosyl-N-formylglycinamide <=> 2-(Formamido)-N1-(5'-phosphoribosyl)acetamidine. ATP + 5'-Phosphoribosyl-N-formylglycinamide + L-Glutamine + H2O <=> ADP + Orthophosphate + 2-(Formamido)-N1-(5'-phosphoribosyl)acetamidine + L-Glutamate (R04463, EC 6.3.5.3). Catalysed by phosphoribosylformylglycinamidine synthase subunit PurQ / glutaminase: Cagg_2863; phosphoribosylformylglycinamidine synthase subunit PurSL: Cagg_0213.
(5) 2-(Formamido)-N1-(5'-phosphoribosyl)acetamidine <=> Aminoimidazole ribotide. ATP + 2-(Formamido)-N1-(5'-phosphoribosyl)acetamidine <=> ADP + Orthophosphate + Aminoimidazole ribotide (R04208, EC 6.3.3.1). Catalysed by phosphoribosylformylglycinamidine cyclo-ligase: Cagg_2184.
(6) Aminoimidazole ribotide <=> 5-Carboxyamino-1-(5-phospho-D-ribosyl)imidazole. ATP + Aminoimidazole ribotide + HCO3- <=> ADP + Orthophosphate + 5-Carboxyamino-1-(5-phospho-D-ribosyl)imidazole (R07404, EC 6.3.4.18). Catalysed by 5-(carboxyamino)imidazole ribonucleotide synthase: Cagg_3077.
(7) 5-Carboxyamino-1-(5-phospho-D-ribosyl)imidazole <=> 1-(5-Phospho-D-ribosyl)-5-amino-4-imidazolecarboxylate (R07405, EC 5.4.99.18). Catalysed by 5-(carboxyamino)imidazole ribonucleotide mutase: Cagg_3078.
(8) 1-(5-Phospho-D-ribosyl)-5-amino-4-imidazolecarboxylate <=> 1-(5'-Phosphoribosyl)-5-amino-4-(N-succinocarboxamide)-imidazole. ATP + 1-(5-Phospho-D-ribosyl)-5-amino-4-imidazolecarboxylate + L-Aspartate <=> ADP + Orthophosphate + 1-(5'-Phosphoribosyl)-5-amino-4-(N-succinocarboxamide)-imidazole (R04591, EC 6.3.2.6). Catalysed by phosphoribosylaminoimidazole-succinocarboxamide synthase: Cagg_2183.
(9) 1-(5'-Phosphoribosyl)-5-amino-4-(N-succinocarboxamide)-imidazole <=> 1-(5'-Phosphoribosyl)-5-amino-4-imidazolecarboxamide. 1-(5'-Phosphoribosyl)-5-amino-4-(N-succinocarboxamide)-imidazole <=> Fumarate + 1-(5'-Phosphoribosyl)-5-amino-4-imidazolecarboxamide (R04559, EC 4.3.2.2). Catalysed by adenylosuccinate lyase: Cagg_1673.
(10) 1-(5'-Phosphoribosyl)-5-amino-4-imidazolecarboxamide <=> 1-(5'-Phosphoribosyl)-5-formamido-4-imidazolecarboxamide. 10-Formyltetrahydrofolate + 1-(5'-Phosphoribosyl)-5-amino-4-imidazolecarboxamide <=> Tetrahydrofolate + 1-(5'-Phosphoribosyl)-5-formamido-4-imidazolecarboxamide (R04560, EC 2.1.2.3). Catalysed by phosphoribosylaminoimidazolecarboxamide formyltransferase / IMP cyclohydrolase: Cagg_2677.
(11) 1-(5'-Phosphoribosyl)-5-formamido-4-imidazolecarboxamide <=> IMP. IMP + H2O <=> 1-(5'-Phosphoribosyl)-5-formamido-4-imidazolecarboxamide (R01127, EC 3.5.4.10). Catalysed by phosphoribosylaminoimidazolecarboxamide formyltransferase / IMP cyclohydrolase: Cagg_2677.

## Reaction sequence 6
(1) Cob(II)yrinate a,c diamide <=> Adenosyl cobyrinate a,c diamide. 2 ATP + 2 Cob(II)yrinate a,c diamide + [Reduced NADPH---hemoprotein reductase] <=> 2 Triphosphate + 2 Adenosyl cobyrinate a,c diamide + [Oxidized NADPH---hemoprotein reductase] (R12184, EC 2.5.1.17). Catalysed by cob(I)alamin adenosyltransferase: Cagg_0224; cob(I)alamin adenosyltransferase: Cagg_1279.
(2) Adenosyl cobyrinate a,c diamide <=> Adenosyl cobyrinate hexaamide. Adenosyl cobyrinate a,c diamide + 4 L-Glutamine + 4 ATP + 4 H2O <=> Adenosyl cobyrinate hexaamide + 4 L-Glutamate + 4 Orthophosphate + 4 ADP (R05225, EC 6.3.5.10). Catalysed by adenosylcobyric acid synthase: Cagg_1259.
(3) Adenosyl cobyrinate hexaamide <=> Adenosyl cobinamide. ATP + Adenosyl cobyrinate hexaamide + (R)-1-Aminopropan-2-ol <=> ADP + Orthophosphate + Adenosyl cobinamide (R07302, EC 6.3.1.10). Catalysed by adenosylcobinamide-phosphate synthase: Cagg_1272.
(4) Adenosyl cobinamide <=> Adenosyl cobinamide phosphate. Adenosyl cobinamide + ATP <=> Adenosyl cobinamide phosphate + ADP (R05221, EC 2.7.1.156). Catalysed by adenosylcobinamide kinase / adenosylcobinamide-phosphate guanylyltransferase: Cagg_1261. Alternatively: Adenosyl cobinamide + GTP <=> Adenosyl cobinamide phosphate + GDP (R06558, EC 2.7.1.156). Catalysed by adenosylcobinamide kinase / adenosylcobinamide-phosphate guanylyltransferase: Cagg_1261.
* Alternative to steps 3-4: Adenosyl cobyrinate hexaamide <=> Adenosyl cobinamide phosphate. Adenosyl cobyrinate hexaamide + D-1-Aminopropan-2-ol O-phosphate + ATP <=> Adenosyl cobinamide phosphate + ADP + Orthophosphate (R06529, EC 6.3.1.10). Catalysed by adenosylcobinamide-phosphate synthase: Cagg_1272.
(5) Adenosyl cobinamide phosphate <=> Adenosine-GDP-cobinamide. Adenosyl cobinamide phosphate + GTP <=> Adenosine-GDP-cobinamide + Diphosphate (R05222, EC 2.7.7.62). Catalysed by adenosylcobinamide kinase / adenosylcobinamide-phosphate guanylyltransferase: Cagg_1261.
(6) New starting compound: Dimethylbenzimidazole <=> N1-(5-Phospho-alpha-D-ribosyl)-5,6-dimethylbenzimidazole. Nicotinate D-ribonucleotide + Dimethylbenzimidazole <=> Nicotinate + N1-(5-Phospho-alpha-D-ribosyl)-5,6-dimethylbenzimidazole + H+ (R04148, EC 2.4.2.21). Catalysed by nicotinate-nucleotide--dimethylbenzimidazole phosphoribosyltransferase: Cagg_1277.
(7) N1-(5-Phospho-alpha-D-ribosyl)-5,6-dimethylbenzimidazole <=> alpha-Ribazole. N1-(5-Phospho-alpha-D-ribosyl)-5,6-dimethylbenzimidazole + H2O <=> alpha-Ribazole + Orthophosphate (R04594, EC 3.1.3.73). Catalysed by alpha-ribazole phosphatase: Cagg_2177.
(8) Adenosine-GDP-cobinamide + alpha-Ribazole <=> Cobamide coenzyme. Cobamide coenzyme + GMP <=> Adenosine-GDP-cobinamide + alpha-Ribazole (R05223, EC 2.7.8.26). Catalysed by adenosylcobinamide-GDP ribazoletransferase: Cagg_2176.

## Reaction sequence 7 (genes listed for only part of it)
(1) Pyruvate <=> (S)-2-Acetolactate. (S)-2-Acetolactate + CO2 <=> 2 Pyruvate (R00226, EC 2.2.1.6). Catalysed by acetolactate synthase I/II/III large subunit: Cagg_1240; acetolactate synthase I/III small subunit: Cagg_1241.
(2) (S)-2-Acetolactate <=> 3-Hydroxy-3-methyl-2-oxobutanoic acid (R05071, EC 1.1.1.86). Catalysed by ketol-acid reductoisomerase: Cagg_1242.
(3) 3-Hydroxy-3-methyl-2-oxobutanoic acid => (R)-2,3-Dihydroxy-3-methylbutanoate. (R)-2,3-Dihydroxy-3-methylbutanoate + NADP+ <=> 3-Hydroxy-3-methyl-2-oxobutanoic acid + NADPH + H+ (R04440, EC 1.1.1.86). Catalysed by ketol-acid reductoisomerase: Cagg_1242.
* Alternative to steps 2-3: (S)-2-Acetolactate => (R)-2,3-Dihydroxy-3-methylbutanoate. (R)-2,3-Dihydroxy-3-methylbutanoate + NADP+ <=> (S)-2-Acetolactate + NADPH + H+ (R04439, EC 1.1.1.86). Catalysed by ketol-acid reductoisomerase: Cagg_1242.
(4) (R)-2,3-Dihydroxy-3-methylbutanoate <=> 3-Methyl-2-oxobutanoic acid. (R)-2,3-Dihydroxy-3-methylbutanoate <=> 3-Methyl-2-oxobutanoic acid + H2O (R04441, EC 4.2.1.9). Catalysed by dihydroxy-acid dehydratase: Cagg_1109.
(5) 3-Methyl-2-oxobutanoic acid <=> L-Valine. Reaction R01214. No gene is listed for this step.
(6) New starting compound: 2-Oxobutanoate <=> (S)-2-Aceto-2-hydroxybutanoate. Pyruvate + 2-Oxobutanoate <=> (S)-2-Aceto-2-hydroxybutanoate + CO2 (R08648, EC 2.2.1.6). Catalysed by acetolactate synthase I/II/III large subunit: Cagg_1240; acetolactate synthase I/III small subunit: Cagg_1241.
(7) (S)-2-Aceto-2-hydroxybutanoate <=> (R)-3-Hydroxy-3-methyl-2-oxopentanoate (R05069, EC 1.1.1.86). Catalysed by ketol-acid reductoisomerase: Cagg_1242.
(8) (R)-3-Hydroxy-3-methyl-2-oxopentanoate => (R)-2,3-Dihydroxy-3-methylpentanoate. (R)-2,3-Dihydroxy-3-methylpentanoate + NADP+ <=> (R)-3-Hydroxy-3-methyl-2-oxopentanoate + NADPH + H+ (R05068, EC 1.1.1.86). Catalysed by ketol-acid reductoisomerase: Cagg_1242.
(9) (R)-2,3-Dihydroxy-3-methylpentanoate <=> (S)-3-Methyl-2-oxopentanoic acid. (R)-2,3-Dihydroxy-3-methylpentanoate <=> (S)-3-Methyl-2-oxopentanoic acid + H2O (R05070, EC 4.2.1.9). Catalysed by dihydroxy-acid dehydratase: Cagg_1109.
(10) (S)-3-Methyl-2-oxopentanoic acid <=> L-Isoleucine. Reaction R02199. No gene is listed for this step.

## Reaction sequence 8 (genes listed for only part of it)
(1) 5-Phospho-alpha-D-ribose 1-diphosphate <=> 1-(5-Phospho-D-ribosyl)-ATP. 1-(5-Phospho-D-ribosyl)-ATP + Diphosphate <=> ATP + 5-Phospho-alpha-D-ribose 1-diphosphate (R01071, EC 2.4.2.17). Catalysed by ATP phosphoribosyltransferase: Cagg_2185.
(2) 1-(5-Phospho-D-ribosyl)-ATP <=> Phosphoribosyl-AMP. 1-(5-Phospho-D-ribosyl)-ATP + H2O <=> Phosphoribosyl-AMP + Diphosphate (R04035, EC 3.6.1.31). Catalysed by phosphoribosyl-AMP cyclohydrolase / phosphoribosyl-ATP pyrophosphohydrolase: Cagg_2676.
(3) Phosphoribosyl-AMP <=> 5-(5-Phospho-D-ribosylaminoformimino)-1-(5-phosphoribosyl)-imidazole-4-carboxamide. Phosphoribosyl-AMP + H2O <=> 5-(5-Phospho-D-ribosylaminoformimino)-1-(5-phosphoribosyl)-imidazole-4-carboxamide (R04037, EC 3.5.4.19). Catalysed by phosphoribosyl-AMP cyclohydrolase / phosphoribosyl-ATP pyrophosphohydrolase: Cagg_2676.
(4) 5-(5-Phospho-D-ribosylaminoformimino)-1-(5-phosphoribosyl)-imidazole-4-carboxamide <=> N-(5'-Phospho-D-1'-ribulosylformimino)-5-amino-1-(5''-phospho-D-ribosyl)-4-imidazolecarboxamide (R04640, EC 5.3.1.16). Catalysed by phosphoribosylformimino-5-aminoimidazole carboxamide ribotide isomerase: Cagg_3587.
(5) N-(5'-Phospho-D-1'-ribulosylformimino)-5-amino-1-(5''-phospho-D-ribosyl)-4-imidazolecarboxamide <=> D-erythro-1-(Imidazol-4-yl)glycerol 3-phosphate. N-(5'-Phospho-D-1'-ribulosylformimino)-5-amino-1-(5''-phospho-D-ribosyl)-4-imidazolecarboxamide + L-Glutamine <=> D-erythro-1-(Imidazol-4-yl)glycerol 3-phosphate + 1-(5'-Phosphoribosyl)-5-amino-4-imidazolecarboxamide + L-Glutamate (R04558, EC 4.3.2.10). Catalysed by imidazole glycerol-phosphate synthase subunit HisF: Cagg_1886; imidazole glycerol-phosphate synthase subunit HisH: Cagg_3588.
(6) D-erythro-1-(Imidazol-4-yl)glycerol 3-phosphate <=> 3-(Imidazol-4-yl)-2-oxopropyl phosphate. D-erythro-1-(Imidazol-4-yl)glycerol 3-phosphate <=> 3-(Imidazol-4-yl)-2-oxopropyl phosphate + H2O (R03457, EC 4.2.1.19). Catalysed by imidazoleglycerol-phosphate dehydratase: Cagg_2584.
(7) 3-(Imidazol-4-yl)-2-oxopropyl phosphate <=> L-Histidinol phosphate. Reaction R03243. No gene is listed for this step.
(8) L-Histidinol phosphate <=> L-Histidinol. L-Histidinol phosphate + H2O <=> L-Histidinol + Orthophosphate (R03013, EC 3.1.3.15). Catalysed by histidinol-phosphatase: Cagg_2586.
(9) L-Histidinol <=> L-Histidinal. L-Histidinol + NAD+ <=> L-Histidinal + NADH + H+ (R03012, EC 1.1.1.23). Catalysed by histidinol dehydrogenase: Cagg_0934.
(10) L-Histidinal <=> L-Histidine. L-Histidinal + H2O + NAD+ <=> L-Histidine + NADH + H+ (R01163, EC 1.1.1.23). Catalysed by histidinol dehydrogenase: Cagg_0934.

## Reaction sequence 9
(1) ADP <=> dADP. dADP + Thioredoxin disulfide + H2O <=> Thioredoxin + ADP (R02017, EC 1.17.4.1). Catalysed by ribonucleoside-diphosphate reductase alpha chain: Cagg_2767; ribonucleoside-diphosphate reductase beta chain: Cagg_1023.
(2) dADP <=> dATP. ATP + dADP <=> ADP + dATP (R01137, EC 2.7.4.6). Catalysed by nucleoside-diphosphate kinase: Cagg_2814.
(3) New starting compound: GDP <=> dGDP. dGDP + Thioredoxin disulfide + H2O <=> GDP + Thioredoxin (R02019, EC 1.17.4.1). Catalysed by ribonucleoside-diphosphate reductase alpha chain: Cagg_2767; ribonucleoside-diphosphate reductase beta chain: Cagg_1023.
(4) dGDP <=> dGTP. ATP + dGDP <=> ADP + dGTP (R01857, EC 2.7.4.6). Catalysed by nucleoside-diphosphate kinase: Cagg_2814.
(5) New starting compound: CDP <=> dCDP. dCDP + Thioredoxin disulfide + H2O <=> Thioredoxin + CDP (R02024, EC 1.17.4.1). Catalysed by ribonucleoside-diphosphate reductase alpha chain: Cagg_2767; ribonucleoside-diphosphate reductase beta chain: Cagg_1023.
(6) dCDP <=> dCTP. ATP + dCDP <=> ADP + dCTP (R02326, EC 2.7.4.6). Catalysed by nucleoside-diphosphate kinase: Cagg_2814.
(7) New starting compound: UDP <=> dUDP. dUDP + Thioredoxin disulfide + H2O <=> Thioredoxin + UDP (R02018, EC 1.17.4.1). Catalysed by ribonucleoside-diphosphate reductase alpha chain: Cagg_2767; ribonucleoside-diphosphate reductase beta chain: Cagg_1023.
(8) dUDP <=> dUTP. ATP + dUDP <=> ADP + dUTP (R02331, EC 2.7.4.6). Catalysed by nucleoside-diphosphate kinase: Cagg_2814.

## Reaction sequence 10 (genes listed for only part of it)
(1) Geranylgeranyl diphosphate <=> Prephytoene diphosphate. 2 Geranylgeranyl diphosphate <=> Diphosphate + Prephytoene diphosphate (R02065, EC 2.5.1.32). Catalysed by 15-cis-phytoene synthase: Cagg_0937.
(2) Prephytoene diphosphate <=> 15-cis-Phytoene. Prephytoene diphosphate <=> Diphosphate + 15-cis-Phytoene (R04218, EC 2.5.1.32). Catalysed by 15-cis-phytoene synthase: Cagg_0937.
(3) 15-cis-Phytoene <=> 15,9'-dicis-Phytofluene. 15-cis-Phytoene + Plastoquinone <=> 15,9'-dicis-Phytofluene + Plastoquinol (R09653, EC 1.3.5.5). Catalysed by 15-cis-phytoene desaturase: Cagg_3041.
(4) 15,9'-dicis-Phytofluene <=> 9,15,9'-tricis-zeta-Carotene. 15,9'-dicis-Phytofluene + Plastoquinone <=> 9,15,9'-tricis-zeta-Carotene + Plastoquinol (R09654, EC 1.3.5.5). Catalysed by 15-cis-phytoene desaturase: Cagg_3041.
(5) 9,15,9'-tricis-zeta-Carotene <=> 9,9'-dicis-zeta-Carotene. Reaction R09655. No gene is listed for this step.

This pathway is Metabolic pathways - Chloroflexus aggregans.
KEGG pathway cag01100
Class: Pathway map
